One subsystem of SRR9222241.asm1 (Gibbons-Lab/2021_microbiome_course_data), a genome-scale metabolic model of an organism or community that the file does not name: 4 reactions and 5 genes.
The model file names no subsystems; reactions are grouped by the subsystem or pathway that their identifiers have in BiGG, VMH, KEGG or MetaCyc, so a group may be only a fragment of its pathway.

reaction | equation | compartment | EC | gene rule | PMID
FMN reductase  NADPH dependent | FMN C17H19N4O9P + H+ + NADPH => Flavin mononucleotide reduced C17H21N4O9P + NADP+ | cytosol | - | - | -
Menaquinol oxidase  71 protons | 2 H+ [cytosol] + Menaquinol 7 [cytosol] + 0.5 O2 [cytosol] => H2O [cytosol] + 2 H+ [extracellular space] + Menaquinone 7 [cytosol] | several | - | k79_88_93 and k79_88_94 | -
NADH dehydrogenase  Menaquinone 7  no proton | H+ + Menaquinone 7 + NADH => Menaquinol 7 + NAD+ | cytosol | - | k79_92_79 | -
Nitrate reductase | 2 H+ [cytosol] + Menaquinol 7 [cytosol] + Nitrate [cytosol] => H2O [cytosol] + 2 H+ [extracellular space] + Menaquinone 7 [cytosol] + Nitrite [cytosol] | several | - | k79_83_47 or (k79_83_47 and k79_88_84) | -

Genes: k79_88_93, k79_88_94, k79_92_79, k79_83_47, k79_88_84

Subsystem: Membrane bioenergetics